One subsystem of gapseq_com (YunliEricHsieh/IMIC), a genome-scale metabolic model of an organism or community that the file does not name: 9 reactions and 11 genes.
The model file names no subsystems; reactions are grouped by the subsystem or pathway that their identifiers have in BiGG, VMH, KEGG or MetaCyc, so a group may be only a fragment of its pathway.

1. IMP:L-aspartate ligase (GDP-forming)
   IMP-c0 + GTP-c0 + L-Aspartate-c0 => 2 H+-c0 + GDP-c0 + Adenylosuccinate-c0 + Phosphate-c0  (c 8)
   Genes: HLX50_03120 or HLX50_08160

2. N6-(1,2-dicarboxyethyl)AMP AMP-lyase (fumarate-forming)
   Adenylosuccinate-c0 => AMP-c0 + Fumarate-c0  (c 8)
   Genes: HLX50_09260 or HLX50_12095

3. ATP:AMP phosphotransferase
   H+-c0 + ATP-c0 + AMP-c0 => 2 ADP-c0  (c 8)
   Genes: HLX50_19545

4. ATP:AMP phosphotransferase
   2 ADP-c0 => H+-c0 + ATP-c0 + AMP-c0  (c 8)

5. ATP:dAMP phosphotransferase
   H+-c0 + ATP-c0 + dAMP-c0 => ADP-c0 + dADP-c0  (c 8)
   Genes: HLX50_09770 or HLX50_23190

6. ATP:dAMP phosphotransferase
   ADP-c0 + dADP-c0 => H+-c0 + ATP-c0 + dAMP-c0  (c 8)
   Genes: HLX50_20835

7. 1-(5'-Phosphoribosyl)-5-amino-4-(N-succinocarboxamide)-imidazole AMP-lyase
   H+-c0 + AICAR-c0 + Fumarate-c0 => SAICAR-c0  (c 8)
   Genes: HLX50_02140

8. 1-(5'-Phosphoribosyl)-5-amino-4-(N-succinocarboxamide)-imidazole AMP-lyase
   SAICAR-c0 => H+-c0 + AICAR-c0 + Fumarate-c0  (c 8)
   Genes: HLX50_21315

9. N6-(1,2-dicarboxyethyl)AMP AMP-lyase (fumarate-forming)
   AMP-c0 + Fumarate-c0 => Adenylosuccinate-c0  (c 8)
   Genes: HLX50_10965

Genes: HLX50_19545, HLX50_09260, HLX50_12095, HLX50_03120, HLX50_08160, HLX50_09770, HLX50_23190, HLX50_21315, HLX50_10965, HLX50_20835, HLX50_02140

Subsystem: adenosine ribonucleotides de novo biosynthesis